The Consensus Genome-Scale Metabolic Model of Yeast (hongzhonglu/AlphaGEM): Transport [erm, n]
Organism: Saccharomyces cerevisiae S288C
8 reactions.

- 1-phosphatidyl-1D-myo-inositol (1-16:0, 2-16:1) [endoplasmic reticulum membrane] <-> 1-phosphatidyl-1D-myo-inositol (1-16:0, 2-16:1) [nucleus]. 1-phosphatidyl-1D-myo-inositol (1-16:0, 2-16:1) transport, ER membrane-nucleus, no gene assigned.
- 1-phosphatidyl-1D-myo-inositol (1-16:1, 2-16:1) [endoplasmic reticulum membrane] <-> 1-phosphatidyl-1D-myo-inositol (1-16:1, 2-16:1) [nucleus]. 1-phosphatidyl-1D-myo-inositol (1-16:1, 2-16:1) transport, ER membrane-nucleus, no gene assigned.
- 1-phosphatidyl-1D-myo-inositol (1-18:0, 2-16:1) [endoplasmic reticulum membrane] <-> 1-phosphatidyl-1D-myo-inositol (1-18:0, 2-16:1) [nucleus]. 1-phosphatidyl-1D-myo-inositol (1-18:0, 2-16:1) transport, ER membrane-nucleus, no gene assigned.
- 1-phosphatidyl-1D-myo-inositol (1-18:1, 2-16:1) [endoplasmic reticulum membrane] <-> 1-phosphatidyl-1D-myo-inositol (1-18:1, 2-16:1) [nucleus]. 1-phosphatidyl-1D-myo-inositol (1-18:1, 2-16:1) transport, ER membrane-nucleus, no gene assigned.
- 1-phosphatidyl-1D-myo-inositol (1-16:0, 2-18:1) [endoplasmic reticulum membrane] <-> 1-phosphatidyl-1D-myo-inositol (1-16:0, 2-18:1) [nucleus]. 1-phosphatidyl-1D-myo-inositol (1-16:0, 2-18:1) transport, ER membrane-nucleus, no gene assigned.
- 1-phosphatidyl-1D-myo-inositol (1-16:1, 2-18:1) [endoplasmic reticulum membrane] <-> 1-phosphatidyl-1D-myo-inositol (1-16:1, 2-18:1) [nucleus]. 1-phosphatidyl-1D-myo-inositol (1-16:1, 2-18:1) transport, ER membrane-nucleus, no gene assigned.
- 1-phosphatidyl-1D-myo-inositol (1-18:0, 2-18:1) [endoplasmic reticulum membrane] <-> 1-phosphatidyl-1D-myo-inositol (1-18:0, 2-18:1) [nucleus]. 1-phosphatidyl-1D-myo-inositol (1-18:0, 2-18:1) transport, ER membrane-nucleus, no gene assigned.
- 1-phosphatidyl-1D-myo-inositol (1-18:1, 2-18:1) [endoplasmic reticulum membrane] <-> 1-phosphatidyl-1D-myo-inositol (1-18:1, 2-18:1) [nucleus]. 1-phosphatidyl-1D-myo-inositol (1-18:1, 2-18:1) transport, ER membrane-nucleus, no gene assigned.